Tryptophan metabolism in Mycobacterium tuberculosis K
Subsystem of 1249615.4 (emmamglass/PATHGENN), a genome-scale metabolic model of Mycobacterium tuberculosis K. It holds 11 reactions and 18 genes.
The model file names no subsystems; reactions are grouped by the subsystem or pathway that their identifiers have in BiGG, VMH, KEGG or MetaCyc, so a group may be only a fragment of its pathway.
Gene identifiers with a prefix, such as mte:CCDC5079_1764, appear to be sequence matches in KEGG and can belong to other species.

reaction | equation | compartment | EC | gene rule | PMID
Hydorogen-peroxide:hydrogen-peroxide oxidoreductase | 4 O2 + 2 3-Hydroxyanthranilate => 2 O2- + Cinnavalininate + 2 H2O2 + 2 H+ | cytosol | 1.11.1.21, 1.11.1.6 | mte:CCDC5079_1764 or rsa:RSal33209_0845 | -
Indole Acetamide Hydrolase | Indole-3-acetamide + H2O => Indoleacetate + NH3 | cytosol | 3.5.1.4 | lagg:B0E33_10030 or mtu:Rv1263 or mtu:Rv2363 or vei:Veis_0353 or mtg:MRGA327_20835 | -
Indole-3-acetaldehyde:NAD+ oxidoreductase | Indoleacetaldehyde + H2O + NAD <=> NADH + 2 H+ + Indoleacetate | cytosol | 1.2.1.3 | mte:CCDC5079_0208 or mte:CCDC5079_0710 or mtu:Rv0147 | -
Arylformamidase | N-Formylkynurenine + H2O <=> L-Kynurenine + Formate + H+ | cytosol | 3.5.1.9 | axo:NH44784_059091 or bum:AXG89_32005 or mpg:Theba_1320 or boj:CBF45_12455 | -
Aryl-formylamine amidohydrolase | 5-Hydroxy-N-formylkynurenine + H2O <=> 5-Hydroxykynurenine + Formate + H+ | cytosol | 3.5.1.9 | axo:NH44784_059091 or bum:AXG89_32005 or mpg:Theba_1320 or boj:CBF45_12455 | -
N-Formylanthranilate amidohydrolase | Formylanthranilate + H2O <=> Anthranilate + Formate + H+ | cytosol | 3.5.1.9 | axo:NH44784_059091 or bum:AXG89_32005 or mpg:Theba_1320 or boj:CBF45_12455 | -
5-Hydroxyindoleacetaldehyde:NAD+ oxidoreductase | 5-Hydroxyindoleacetaldehyde + H2O + NAD <=> 5-Hydroxyindoleacetate + NADH + 2 H+ | cytosol | 1.2.1.3 | mte:CCDC5079_0208 or mte:CCDC5079_0710 or mtu:Rv0147 | -
2-Aminomuconate Aminohydrolase | o-Aminomuconate + H2O => 4-Oxalocrotonate + NH3 | cytosol | 3.5.99.5 | sufl:FIL70_14010 | -
Indolepyruvate Decarboxylase | Indolepyruvate + H+ <=> CO2 + Indoleacetaldehyde | cytosol | 4.1.1.43, 4.1.1.74 | ngv:CDO52_11105 | -
2-Oxoadipate Dehydrogenase Complex | NAD + CoA + 2-Oxoadipate <=> NADH + CO2 + Glutaryl-CoA | cytosol | 1.2.4.2, 1.8.1.4, 2.3.1.61 | bsd:BLASA_3982 | -
2-Amino-3-carboxymuconate semialdehyde carboxy-lyase | 2-Amino-3-carboxymuconate semialdehyde + H+ => 2-Aminomuconate semialdehyde + CO2 | cytosol | 4.1.1.45 | boh:AKI39_12270 | -